bin18.mdl (vicru93/Community-scale-metabolic-modelling-in-AD): Inositol phosphate metabolism
Organism: an organism or community that the file does not name
3 reactions and 4 genes.
The model file names no subsystems; reactions are grouped by the subsystem or pathway that their identifiers have in BiGG, VMH, KEGG or MetaCyc, so a group may be only a fragment of its pathway.

- H2O + Inositol 1-phosphate -> Phosphate + L-Inositol in the cytosol. 1D-myo-Inositol 1-phosphate phosphohydrolase (EC 3.1.3.25), encoded by bin18.fa_assembly.RAST.CDS.125_mRNA and bin18.fa_assembly.RAST.CDS.125.
- Inositol 1-phosphate <-> D-glucose-6-phosphate in the cytosol. myo-Inositol-1-phosphate synthase, encoded by bin18.fa_assembly.RAST.CDS.271_mRNA and bin18.fa_assembly.RAST.CDS.271.
- H2O + Inositol 4-phosphate -> Phosphate + L-Inositol in the cytosol. 1D-myo-Inositol 4-phosphate phosphohydrolase (EC 3.1.3.25), encoded by bin18.fa_assembly.RAST.CDS.125_mRNA and bin18.fa_assembly.RAST.CDS.125.